# Cardiolipin Biosynthesis CL(14:1(9Z)/18:1(11Z)/18:3(9Z,12Z,15Z)/22:1(13Z)) (SMP0097522, PW098545)

Organism: Drosophila melanogaster
Category: Metabolic

## Description
Cardiolipin (CL) is an important component of the inner mitochondrial membrane where it constitutes about 20% of the total lipid composition. It is essential for the optimal function of numerous enzymes that are involved in mitochondrial energy metabolism (Wikipedia). Cardiolipin biosynthesis occurs mainly in the mitochondria, but there also exists an alternative synthesis route for CDP-diacylglycerol that takes place in the endoplasmic reticulum. This second route may supplement this pathway. All membrane-localized enzymes are coloured dark green in the image. First, dihydroxyacetone phosphate (or glycerone phosphate) from glycolysis is used by the cytosolic enzyme glycerol-3-phosphate dehydrogenase [NAD(+)] to synthesize sn-glycerol 3-phosphate. Second, the mitochondrial outer membrane enzyme glycerol-3-phosphate acyltransferase esterifies an acyl-group to the sn-1 position of sn-glycerol 3-phosphate to form 1-acyl-sn-glycerol 3-phosphate (lysophosphatidic acid or LPA). Third, the enzyme 1-acyl-sn-glycerol-3-phosphate acyltransferase converts LPA into phosphatidic acid (PA or 1,2-diacyl-sn-glycerol 3-phosphate) by esterifying an acyl-group to the sn-2 position of the glycerol backbone. PA is then transferred to the inner mitochondrial membrane to continue cardiolipin synthesis. Fourth, magnesium-dependent phosphatidate cytidylyltransferase catalyzes the conversion of PA into CDP-diacylglycerol. Fifth, CDP-diacylglycerol--glycerol-3-phosphate 3-phosphatidyltransferase synthesizes phosphatidylglycerophosphate (PGP). Sixth, phosphatidylglycerophosphatase and protein-tyrosine phosphatase dephosphorylates PGP to form phosphatidylglycerol (PG). Last, cardiolipin synthase catalyzes the synthesis of cardiolipin by transferring a phosphatidyl group from a second CDP-diacylglycerol to PG. It requires a divalent metal cation cofactor.

## Proteins
Phosphatidate cytidylyltransferase (CdsA-RA, B6IDT4); BcDNA.GH07066 (mino, Q9Y137); 1-acyl-sn-glycerol-3-phosphate acyltransferase (Agpat1, Q9VYJ4); Glycerol-3-phosphate dehydrogenase [NAD(+)], cytoplasmic (Gpdh, Q9VML0); CDP-diacylglycerol--glycerol-3-phosphate 3-phosphatidyltransferase (PL D, Q9VE36); Phosphatidylglycerophosphatase and protein-tyrosine phosphatase 1 (PTPMT1, Q9VCI6); Probable cardiolipin synthase (CMP-forming) (CLS, Q9VBN4)

## Metabolites
CDP-DG(14:1(9Z)/18:1(11Z)); CDP-DG(18:3(9Z,12Z,15Z)/22:1(13Z)); CL(14:1(9Z)/18:1(11Z)/18:3(9Z,12Z,15Z)/22:1(13Z)); Coenzyme A; Cytidine monophosphate; Cytidine triphosphate; Dihydroxyacetone phosphate; Glycerol 3-phosphate; Hydrogen Ion; LPA(14:1(9Z)/0:0); Myristoleoyl-CoA; NAD; NADH; PA(14:1(9Z)/18:1(11Z)); PG(14:1(9Z)/18:1(11Z)); PGP(14:1(9Z)/18:1(11Z)); Phosphate; Pyrophosphate; Water; cis-Vaccenoyl-CoA

## Reactions and transport
1. NADH + Dihydroxyacetone phosphate + Hydrogen Ion => NAD + Glycerol 3-phosphate; catalyst: Glycerol-3-phosphate dehydrogenase [NAD(+)], cytoplasmic (Gpdh)
2. Myristoleoyl-CoA + Glycerol 3-phosphate => Coenzyme A + LPA(14:1(9Z)/0:0); catalyst: BcDNA.GH07066 (mino)
3. LPA(14:1(9Z)/0:0) + cis-Vaccenoyl-CoA => Coenzyme A + PA(14:1(9Z)/18:1(11Z)); catalyst: 1-acyl-sn-glycerol-3-phosphate acyltransferase (Agpat1)
4. Transport: PA(14:1(9Z)/18:1(11Z)) [Mitochondrial Outer Membrane] => PA(14:1(9Z)/18:1(11Z)) [Mitochondrial Inner Membrane]
5. Cytidine triphosphate + PA(14:1(9Z)/18:1(11Z)) => CDP-DG(14:1(9Z)/18:1(11Z)) + Pyrophosphate; catalyst: Phosphatidate cytidylyltransferase (CdsA-RA); EC 2.7.7.41
6. CDP-DG(14:1(9Z)/18:1(11Z)) + Glycerol 3-phosphate => Cytidine monophosphate + PGP(14:1(9Z)/18:1(11Z)); catalyst: CDP-diacylglycerol--glycerol-3-phosphate 3-phosphatidyltransferase (PL D); EC 2.7.8.5
7. PGP(14:1(9Z)/18:1(11Z)) + Water => PG(14:1(9Z)/18:1(11Z)) + Phosphate; catalyst: Phosphatidylglycerophosphatase and protein-tyrosine phosphatase 1 (PTPMT1)
8. CDP-DG(18:3(9Z,12Z,15Z)/22:1(13Z)) + PG(14:1(9Z)/18:1(11Z)) => Cytidine monophosphate + CL(14:1(9Z)/18:1(11Z)/18:3(9Z,12Z,15Z)/22:1(13Z)); catalyst: Probable cardiolipin synthase (CMP-forming) (CLS)

## Linked pathways
Glycolysis via Dihydroxyacetone phosphate